Transport, Inner Membrane in an organism or community that the file does not name (part 2 of 2)
Subsystem of SRR9274985.asm1 (Gibbons-Lab/2021_microbiome_course_data), a genome-scale metabolic model of an organism or community that the file does not name. It holds 206 reactions and 96 genes.
The model file names no subsystems; reactions are grouped by the subsystem or pathway that their identifiers have in BiGG, VMH, KEGG or MetaCyc, so a group may be only a fragment of its pathway.

107. Ammonium transport out via K+ antiport (periplasm) (NH4t4pp)
   Potassium [cytosol] + Ammonium [periplasm] -> Potassium [periplasm] + Ammonium [cytosol]
   Genes: k141_86_9

108. Nitrate transport via ABC system (periplasm) (NO3abcpp), EC 3.6.3.26
   ATP [cytosol] + H2O [cytosol] + Nitrate [periplasm] -> ADP [cytosol] + H+ [cytosol] + Nitrate [cytosol] + Phosphate [cytosol]
   Genes: k141_45_28 or (k141_45_28 and k141_68_18)

109. Ornithine transport via ABC system (periplasm) (ORNabcpp), EC 3.6.3.21
   ATP [cytosol] + H2O [cytosol] + Ornithine [periplasm] -> ADP [cytosol] + H+ [cytosol] + Ornithine [cytosol] + Phosphate [cytosol]
   Genes: k141_36_21 or (k141_36_21 and k141_80_113) or (k141_36_21 and k141_80_112 and k141_80_113) or (k141_31_33 and k141_31_36 and k141_41_5 and k141_80_113)

110. Phosphatidate transport via ABC system (n-C12:0, periplasm) (PA120abcpp)
   ATP [cytosol] + H2O [cytosol] + 1,2-didodecanoyl-sn-glycerol 3-phosphate [cytosol] -> ADP [cytosol] + H+ [cytosol] + 1,2-didodecanoyl-sn-glycerol 3-phosphate [periplasm] + Phosphate [cytosol]
   Genes: k141_58_27

111. Phosphatidate transport via ABC system (n-C14:0, periplasm) (PA140abcpp)
   ATP [cytosol] + H2O [cytosol] + 1,2-ditetradecanoyl-sn-glycerol 3-phosphate [cytosol] -> ADP [cytosol] + H+ [cytosol] + 1,2-ditetradecanoyl-sn-glycerol 3-phosphate [periplasm] + Phosphate [cytosol]
   Genes: k141_58_27

112. Phosphatidate transport via ABC system (n-C14:1, periplasm) (PA141abcpp)
   ATP [cytosol] + H2O [cytosol] + 1,2-ditetradec-7-enoyl-sn-glycerol 3-phosphate [cytosol] -> ADP [cytosol] + H+ [cytosol] + 1,2-ditetradec-7-enoyl-sn-glycerol 3-phosphate [periplasm] + Phosphate [cytosol]
   Genes: k141_58_27

113. Phosphatidate transport via ABC system (n-C16:0, periplasm) (PA160abcpp)
   ATP [cytosol] + H2O [cytosol] + 1,2-dihexadecanoyl-sn-glycerol 3-phosphate [cytosol] -> ADP [cytosol] + H+ [cytosol] + 1,2-dihexadecanoyl-sn-glycerol 3-phosphate [periplasm] + Phosphate [cytosol]
   Genes: k141_58_27

114. Phosphatidate transport via ABC system (n-C16:1, periplasm) (PA161abcpp)
   ATP [cytosol] + H2O [cytosol] + 1,2-dihexadec-9-enoyl-sn-glycerol 3-phosphate [cytosol] -> ADP [cytosol] + H+ [cytosol] + 1,2-dihexadec-9-enoyl-sn-glycerol 3-phosphate [periplasm] + Phosphate [cytosol]
   Genes: k141_58_27

115. Phosphatidate transport via ABC system (n-C18:0, periplasm) (PA180abcpp)
   ATP [cytosol] + H2O [cytosol] + 1,2-dioctadecanoyl-sn-glycerol 3-phosphate [cytosol] -> ADP [cytosol] + H+ [cytosol] + 1,2-dioctadecanoyl-sn-glycerol 3-phosphate [periplasm] + Phosphate [cytosol]
   Genes: k141_58_27

116. Phosphatidate transport via ABC system (n-C18:1, periplasm) (PA181abcpp)
   ATP [cytosol] + H2O [cytosol] + 1,2-dioctadec-11-enoyl-sn-glycerol 3-phosphate [cytosol] -> ADP [cytosol] + H+ [cytosol] + 1,2-dioctadec-11-enoyl-sn-glycerol 3-phosphate [periplasm] + Phosphate [cytosol]
   Genes: k141_58_27

117. Phosphatidylethanolamine transport via ABC system (n-C12:0, periplasm) (PE120abcpp)
   ATP [cytosol] + H2O [cytosol] + Phosphatidylethanolamine (didodecanoyl, n-C12:0) [cytosol] -> ADP [cytosol] + H+ [cytosol] + Phosphatidylethanolamine (didodecanoyl, n-C12:0) [periplasm] + Phosphate [cytosol]
   Genes: k141_58_27

118. Phosphatidylethanolamine transport via ABC system (n-C14:0, periplasm) (PE140abcpp)
   ATP [cytosol] + H2O [cytosol] + Phosphatidylethanolamine (ditetradecanoyl, n-C14:0) [cytosol] -> ADP [cytosol] + H+ [cytosol] + Phosphatidylethanolamine (ditetradecanoyl, n-C14:0) [periplasm] + Phosphate [cytosol]
   Genes: k141_58_27

119. Phosphatidylethanolamine transport via ABC system (n-C14:1, periplasm) (PE141abcpp)
   ATP [cytosol] + H2O [cytosol] + Phosphatidylethanolamine (ditetradec-7-enoyl, n-C14:1) [cytosol] -> ADP [cytosol] + H+ [cytosol] + Phosphatidylethanolamine (ditetradec-7-enoyl, n-C14:1) [periplasm] + Phosphate [cytosol]
   Genes: k141_58_27

120. Phosphatidylethanolamine transport via ABC system (n-C16:0, periplasm) (PE160abcpp)
   ATP [cytosol] + H2O [cytosol] + Phosphatidylethanolamine (dihexadecanoyl, n-C16:0) [cytosol] -> ADP [cytosol] + H+ [cytosol] + Phosphatidylethanolamine (dihexadecanoyl, n-C16:0) [periplasm] + Phosphate [cytosol]
   Genes: k141_58_27

121. Phosphatidylethanolamine transport via ABC system (n-C16:1, periplasm) (PE161abcpp)
   ATP [cytosol] + H2O [cytosol] + Phosphatidylethanolamine (dihexadec-9enoyl, n-C16:1) [cytosol] -> ADP [cytosol] + H+ [cytosol] + Phosphatidylethanolamine (dihexadec-9enoyl, n-C16:1) [periplasm] + Phosphate [cytosol]
   Genes: k141_58_27

122. Phosphatidylethanolamine transport via ABC system (n-C18:0, periplasm) (PE180abcpp)
   ATP [cytosol] + H2O [cytosol] + Phosphatidylethanolamine (dioctadecanoyl, n-C18:0) [cytosol] -> ADP [cytosol] + H+ [cytosol] + Phosphatidylethanolamine (dioctadecanoyl, n-C18:0) [periplasm] + Phosphate [cytosol]
   Genes: k141_58_27

123. Phosphatidylethanolamine transport via ABC system (n-C18:1, periplasm) (PE181abcpp)
   ATP [cytosol] + H2O [cytosol] + Phosphatidylethanolamine (dioctadec-11-enoyl, n-C18:1) [cytosol] -> ADP [cytosol] + H+ [cytosol] + Phosphatidylethanolamine (dioctadec-11-enoyl, n-C18:1) [periplasm] + Phosphate [cytosol]
   Genes: k141_58_27

124. Phosphatidylglycerol transport via ABC system (n-C12:0, periplasm) (PG120abcpp)
   ATP [cytosol] + H2O [cytosol] + Phosphatidylglycerol (didodecanoyl, n-C12:0) [cytosol] -> ADP [cytosol] + H+ [cytosol] + Phosphatidylglycerol (didodecanoyl, n-C12:0) [periplasm] + Phosphate [cytosol]
   Genes: k141_58_27

125. Phosphatidylglycerol transport via ABC system (n-C14:0, periplasm) (PG140abcpp)
   ATP [cytosol] + H2O [cytosol] + Phosphatidylglycerol (ditetradecanoyl, n-C14:0) [cytosol] -> ADP [cytosol] + H+ [cytosol] + Phosphatidylglycerol (ditetradecanoyl, n-C14:0) [periplasm] + Phosphate [cytosol]
   Genes: k141_58_27

126. Phosphatidylglycerol transport via ABC system (n-C14:1, periplasm) (PG141abcpp)
   ATP [cytosol] + H2O [cytosol] + Phosphatidylglycerol (ditetradec-7-enoyl, n-C14:1) [cytosol] -> ADP [cytosol] + H+ [cytosol] + Phosphatidylglycerol (ditetradec-7-enoyl, n-C14:1) [periplasm] + Phosphate [cytosol]
   Genes: k141_58_27

127. Phosphatidylglycerol transport via ABC system (n-C16:0, periplasm) (PG160abcpp)
   ATP [cytosol] + H2O [cytosol] + Phosphatidylglycerol (dihexadecanoyl, n-C16:0) [cytosol] -> ADP [cytosol] + H+ [cytosol] + Phosphatidylglycerol (dihexadecanoyl, n-C16:0) [periplasm] + Phosphate [cytosol]
   Genes: k141_58_27

128. Phosphatidylglycerol transport via ABC system (n-C16:1, periplasm) (PG161abcpp)
   ATP [cytosol] + H2O [cytosol] + Phosphatidylglycerol (dihexadec-9-enoyl, n-C16:1) [cytosol] -> ADP [cytosol] + H+ [cytosol] + Phosphatidylglycerol (dihexadec-9-enoyl, n-C16:1) [periplasm] + Phosphate [cytosol]
   Genes: k141_58_27

129. Phosphatidylglycerol transport via ABC system (n-C18:0, periplasm) (PG180abcpp)
   ATP [cytosol] + H2O [cytosol] + Phosphatidylglycerol (dioctadecanoyl, n-C18:0) [cytosol] -> ADP [cytosol] + H+ [cytosol] + Phosphatidylglycerol (dioctadecanoyl, n-C18:0) [periplasm] + Phosphate [cytosol]
   Genes: k141_58_27

130. Phosphatidylglycerol transport via ABC system (n-C18:1, periplasm) (PG181abcpp)
   ATP [cytosol] + H2O [cytosol] + Phosphatidylglycerol (dioctadec-11-enoyl, n-C18:1) [cytosol] -> ADP [cytosol] + H+ [cytosol] + Phosphatidylglycerol (dioctadec-11-enoyl, n-C18:1) [periplasm] + Phosphate [cytosol]
   Genes: k141_58_27

131. Phosphatidylglycerophosphate transport via ABC system (n-C12:0, periplasm) (PGP120abcpp)
   ATP [cytosol] + H2O [cytosol] + Phosphatidylglycerophosphate (didodecanoyl, n-C12:0) [cytosol] -> ADP [cytosol] + H+ [cytosol] + Phosphatidylglycerophosphate (didodecanoyl, n-C12:0) [periplasm] + Phosphate [cytosol]
   Genes: k141_58_27

132. Phosphatidylglycerophosphate transport via ABC system (n-C14:0, periplasm) (PGP140abcpp)
   ATP [cytosol] + H2O [cytosol] + Phosphatidylglycerophosphate (ditetradecanoyl, n-C14:0) [cytosol] -> ADP [cytosol] + H+ [cytosol] + Phosphatidylglycerophosphate (ditetradecanoyl, n-C14:0) [periplasm] + Phosphate [cytosol]
   Genes: k141_58_27

133. Phosphatidylglycerophosphate transport via ABC system (n-C14:1, periplasm) (PGP141abcpp)
   ATP [cytosol] + H2O [cytosol] + Phosphatidylglycerophosphate (ditetradec-7-enoyl, n-C14:1) [cytosol] -> ADP [cytosol] + H+ [cytosol] + Phosphatidylglycerophosphate (ditetradec-7-enoyl, n-C14:1) [periplasm] + Phosphate [cytosol]
   Genes: k141_58_27

134. Phosphatidylglycerophosphate transport via ABC system (n-C16:0, periplasm) (PGP160abcpp)
   ATP [cytosol] + H2O [cytosol] + Phosphatidylglycerophosphate (dihexadecanoyl, n-C16:0) [cytosol] -> ADP [cytosol] + H+ [cytosol] + Phosphatidylglycerophosphate (dihexadecanoyl, n-C16:0) [periplasm] + Phosphate [cytosol]
   Genes: k141_58_27

135. Phosphatidylglycerophosphate transport via ABC system (n-C16:1, periplasm) (PGP161abcpp)
   ATP [cytosol] + H2O [cytosol] + Phosphatidylglycerophosphate (dihexadec-9-enoyl, n-C16:1) [cytosol] -> ADP [cytosol] + H+ [cytosol] + Phosphatidylglycerophosphate (dihexadec-9-enoyl, n-C16:1) [periplasm] + Phosphate [cytosol]
   Genes: k141_58_27

136. Phosphatidylglycerophosphate transport via ABC system (n-C18:0, periplasm) (PGP180abcpp)
   ATP [cytosol] + H2O [cytosol] + Phosphatidylglycerophosphate (dioctadecanoyl, n-C18:0) [cytosol] -> ADP [cytosol] + H+ [cytosol] + Phosphatidylglycerophosphate (dioctadecanoyl, n-C18:0) [periplasm] + Phosphate [cytosol]
   Genes: k141_58_27

137. Phosphatidylglycerophosphate transport via ABC system (n-C18:1, periplasm) (PGP181abcpp)
   ATP [cytosol] + H2O [cytosol] + Phosphatidylglycerophosphate (dioctadec-11-enoyl, n-C18:1) [cytosol] -> ADP [cytosol] + H+ [cytosol] + Phosphatidylglycerophosphate (dioctadec-11-enoyl, n-C18:1) [periplasm] + Phosphate [cytosol]
   Genes: k141_58_27

138. L-phenylalanine reversible transport via proton symport (periplasm) (PHEt2rpp)
   H+ [periplasm] + L-Phenylalanine [periplasm] -> H+ [cytosol] + L-Phenylalanine [cytosol]
   Genes: k141_58_52

139. Na+/Propionate symporter (periplasm) (PPAt4pp)
   Sodium [periplasm] + Propionate (n-C3:0) [periplasm] -> Sodium [cytosol] + Propionate (n-C3:0) [cytosol]
   Genes: k141_21_11

140. L-proline transport via ABC system (periplasm) (PROabcpp)
   ATP [cytosol] + H2O [cytosol] + L-Proline [periplasm] -> ADP [cytosol] + H+ [cytosol] + Phosphate [cytosol] + L-Proline [cytosol]
   Genes: k141_20_8 or k141_36_37 or (k141_31_34 and k141_41_2 and k141_41_4) or (k141_34_19 and k141_34_20 and k141_34_21 and k141_34_22)

141. L-proline reversible transport via proton symport (periplasm) (PROt2rpp)
   H+ [periplasm] + L-Proline [periplasm] -> H+ [cytosol] + L-Proline [cytosol]
   Genes: k141_40_7 or k141_58_52

142. Na+/Proline-L symporter (periplasm) (PROt4pp)
   Sodium [periplasm] + L-Proline [periplasm] -> Sodium [cytosol] + L-Proline [cytosol]
   Genes: k141_21_11

143. Putrescine transport via ABC system (periplasm) (PTRCabcpp), EC 3.6.3.31
   ATP [cytosol] + H2O [cytosol] + Putrescine [periplasm] -> ADP [cytosol] + H+ [cytosol] + Phosphate [cytosol] + Putrescine [cytosol]
   Genes: k141_50_27 or k141_58_1 or k141_68_67 or k141_80_106 or (k141_38_3 and k141_68_67) or (k141_58_16 and k141_68_67)

144. Putrescine transport in via proton symport (PTRCt2pp)
   H+ [periplasm] + Putrescine [periplasm] -> H+ [cytosol] + Putrescine [cytosol]
   Genes: k141_16_8

145. Quinate transport (periplasm) (QUIN2tpp)
   Quinate [periplasm] <-> Quinate [cytosol]

146. Quinateproton symport transport (QUINtpp)
   H+ [periplasm] + Quinate [periplasm] -> H+ [cytosol] + Quinate [cytosol]
   Genes: k141_88_20

147. R 3 Hydroxy acid transport diffusion C142   periplasm (RHA142tpp)
   3 hydroxy 5Z 8Z tetradecedienic acid [periplasm] <-> 3 hydroxy 5Z 8Z tetradecedienic acid [cytosol]

148. D-ribose transport via ABC system (periplasm) (RIBabcpp), EC 3.6.3.17
   ATP [cytosol] + H2O [cytosol] + D-Ribose [periplasm] -> ADP [cytosol] + H+ [cytosol] + Phosphate [cytosol] + D-Ribose [cytosol]
   Genes: k141_90_47 or (k141_41_17 and k141_90_47) or (k141_41_14 and k141_41_15 and k141_41_16) or (k141_41_14 and k141_41_16 and k141_41_17) or (k141_41_14 and k141_41_16 and k141_90_47) or (k141_41_16 and k141_58_9 and k141_80_32) or (k141_41_14 and k141_41_15 and k141_41_16 and k141_41_17)

149. Salmochelin S4 transport via ABC system periplasm (SALCHS4abcpp)
   ATP [cytosol] + H2O [cytosol] + Salmochelin-S4 [cytosol] -> ADP [cytosol] + H+ [cytosol] + Phosphate [cytosol] + Salmochelin-S4 [periplasm]
   Genes: k141_58_28

150. L-serine export via facilitated transport (SERtpp)
   L-Serine [cytosol] -> L-Serine [periplasm]

151. Shikimate transport in via proton symport (periplasm) (SKMt2pp)
   H+ [periplasm] + Shikimate [periplasm] -> H+ [cytosol] + Shikimate [cytosol]
   Genes: k141_88_20

152. Sulfite transport via ABC system (periplasm) (SO3abcpp)
   ATP [cytosol] + H2O [cytosol] + Sulfite [periplasm] -> ADP [cytosol] + H+ [cytosol] + Phosphate [cytosol] + Sulfite [cytosol]
   Genes: k141_68_67 or (k141_52_3 and k141_68_67)

153. Sucrose transport via PEP:Pyr  (periplasm) (SUCptspp)
   Phosphoenolpyruvate [cytosol] + Sucrose [periplasm] -> Pyruvate [cytosol] + Sucrose 6-phosphate [cytosol]
   Genes: k141_18_5 or k141_79_2

154. Trinitrotoluene transport via diffusion  periplasm to cytosol  irreversible (TNTtpp)
   2 4 6 Trinitrotoluene [periplasm] -> 2 4 6 Trinitrotoluene [cytosol]

155. Trehalose transport via PEP:Pyr PTS (periplasm) (TREptspp), EC 2.7.1.69
   Phosphoenolpyruvate [cytosol] + Trehalose [periplasm] -> Pyruvate [cytosol] + Alpha,alpha'-Trehalose 6-phosphate [cytosol]
   Genes: k141_79_2

156. L-tryptophan reversible transport via proton symport (periplasm) (TRPt2rpp)
   H+ [periplasm] + L-Tryptophan [periplasm] -> H+ [cytosol] + L-Tryptophan [cytosol]
   Genes: k141_58_52

157. L-tyrosine reversible transport via proton symport (periplasm) (TYRt2rpp)
   H+ [periplasm] + L-Tyrosine [periplasm] -> H+ [cytosol] + L-Tyrosine [cytosol]
   Genes: k141_58_52

158. UHBZ1t LPAREN pp RPAREN (UHBZ1t_pp)
   4-Hydroxybenzoate [periplasm] + H+ [periplasm] -> 4-Hydroxybenzoate [cytosol] + H+ [cytosol]
   Genes: k141_38_55

159. Uric acid transporter (URATEtpp)
   H+ [periplasm] + Urate [periplasm] -> H+ [cytosol] + Urate [cytosol]
   Genes: k141_59_26

160. Uracil transport in via proton symport (periplasm) (URAt2pp)
   H+ [periplasm] + Uracil [periplasm] -> H+ [cytosol] + Uracil [cytosol]
   Genes: k141_59_26 or k141_59_5

161. Urea transport via facilitate diffusion (periplasm) (UREAtpp)
   Urea [periplasm] <-> Urea [cytosol]
   Genes: k141_79_3

162. Xanthine transport in via proton symport (periplasm) (XANt2pp)
   H+ [periplasm] + Xanthine [periplasm] -> H+ [cytosol] + Xanthine [cytosol]
   Genes: k141_59_26 or k141_59_5

163. D-xylose transport via ABC system (periplasm) (XYLabcpp)
   ATP [cytosol] + H2O [cytosol] + D-Xylose [periplasm] -> ADP [cytosol] + H+ [cytosol] + Phosphate [cytosol] + D-Xylose [cytosol]
   Genes: (k141_90_47 and k141_90_48) or (k141_90_46 and k141_90_47 and k141_90_48)

164. D-xylose transport in via proton symport (periplasm) (XYLt2pp)
   H+ [periplasm] + D-Xylose [periplasm] -> H+ [cytosol] + D-Xylose [cytosol]
   Genes: k141_18_6

165. Autoinducer-2 ABC transporter (AI2abcpp)
   ATP [cytosol] + H2O [cytosol] + (2R,4S)-2-methyl-2,3,3,4-tetrahydroxytetrahydrofuran [periplasm] -> ADP [cytosol] + H+ [cytosol] + (2R,4S)-2-methyl-2,3,3,4-tetrahydroxytetrahydrofuran [cytosol] + Phosphate [cytosol]
   Genes: k141_22_20 and k141_41_17

166. Quorum signal AI-2 exporter (AI2tpp)
   (2R,4S)-2-methyl-2,3,3,4-tetrahydroxytetrahydrofuran [cytosol] -> (2R,4S)-2-methyl-2,3,3,4-tetrahydroxytetrahydrofuran [periplasm]

167. Arsenate reversible transport via symport (periplasm) (ASO4rt2rpp)
   Arsenate [periplasm] + H+ [periplasm] -> Arsenate [cytosol] + H+ [cytosol]
   Genes: k141_59_11

168. Arsenate transporter via sodium antiport (periplasm) (ASO4t4pp)
   Arsenate [cytosol] + Sodium [periplasm] -> Arsenate [periplasm] + Sodium [cytosol]
   Genes: k141_68_55

169. D-carnitine transport via ABC system (periplasm) (CRNDabcpp)
   ATP [cytosol] + D-Carnitine [periplasm] + H2O [cytosol] -> ADP [cytosol] + D-Carnitine [cytosol] + H+ [cytosol] + Phosphate [cytosol]
   Genes: k141_20_8

170. L-carnitine/D-carnitine antiporter (periplasm) (CRNt8pp)
   D-Carnitine [cytosol] + L-Carnitine [periplasm] -> D-Carnitine [periplasm] + L-Carnitine [cytosol]

171. D-carnitine outward transport (H+ antiport) (CRNDt2rpp)
   D-Carnitine [periplasm] + H+ [periplasm] -> D-Carnitine [cytosol] + H+ [cytosol]
   Genes: k141_40_7

172. Chromate transport via ABC system (periplasm) (CRO4abcpp)
   ATP [cytosol] + Chromate [periplasm] + H2O [cytosol] -> ADP [cytosol] + Chromate [cytosol] + H+ [cytosol] + Phosphate [cytosol]
   Genes: k141_68_67 or (k141_52_3 and k141_68_67)

173. Chromate transport out via proton antiport (cytoplasm to periplasm) (CRO4t3pp)
   Chromate [cytosol] + H+ [periplasm] -> Chromate [periplasm] + H+ [cytosol]

174. L-cysteine export via ABC system (cytoplasm to periplasm) (CYSabc2pp), EC 3.6.3.21
   ATP [cytosol] + L-Cysteine [cytosol] + H2O [cytosol] -> ADP [cytosol] + L-Cysteine [periplasm] + H+ [cytosol] + Phosphate [cytosol]
   Genes: k141_80_26 or (k141_58_27 and k141_80_26) or (k141_62_10 and k141_80_26)

175. L-cysteine uptake via ABC system (periplasm) (CYSabcpp), EC 3.6.3.21
   ATP [cytosol] + L-Cysteine [periplasm] + H2O [cytosol] -> ADP [cytosol] + L-Cysteine [cytosol] + H+ [cytosol] + Phosphate [cytosol]
   Genes: (k141_31_33 and k141_31_35 and k141_31_36) or (k141_31_35 and k141_31_36 and k141_80_112)

176. D-arabinose transport via ABC system (periplasm) (DARBabcpp)
   D Arabinose [periplasm] + ATP [cytosol] + H2O [cytosol] -> ADP [cytosol] + D Arabinose [cytosol] + H+ [cytosol] + Phosphate [cytosol]
   Genes: k141_90_43 or k141_90_47

177. D-arabinose transport via proton antiport (periplasm) (DARBt3ipp)
   D Arabinose [cytosol] + H+ [periplasm] -> D Arabinose [periplasm] + H+ [cytosol]

178. D-arabinose transport via proton symport (periplasm) (DARBt2rpp)
   D Arabinose [periplasm] + H+ [periplasm] -> D Arabinose [cytosol] + H+ [cytosol]
   Genes: k141_18_6

179. Glycine betaine transport via ABC system (periplasm) (GLYBabcpp)
   ATP [cytosol] + Glycine betaine [periplasm] + H2O [cytosol] -> ADP [cytosol] + Glycine betaine [cytosol] + H+ [cytosol] + Phosphate [cytosol]
   Genes: k141_22_16

180. Glycine betaine transport via proton antiport (periplasm) (GLYBt3pp)
   Glycine betaine [cytosol] + H+ [periplasm] -> Glycine betaine [periplasm] + H+ [cytosol]

181. Glycine betaine transport via proton symport (periplasm) (GLYBt2pp)
   Glycine betaine [periplasm] + H+ [periplasm] -> Glycine betaine [cytosol] + H+ [cytosol]
   Genes: k141_40_7

182. Glycine transport in via proton symport (periplasm) (GLYt2pp)
   Glycine [periplasm] + H+ [periplasm] -> Glycine [cytosol] + H+ [cytosol]
   Genes: k141_58_48

183. Glycine transport via facillitated diffusion (GLYtpp)
   Glycine [cytosol] <-> Glycine [periplasm]
   Genes: k141_79_3

184. Glutathione export via ABC system (cytoplasm to periplasm) (GTHRDabc2pp)
   ATP [cytosol] + Reduced glutathione [cytosol] + H2O [cytosol] -> ADP [cytosol] + Reduced glutathione [periplasm] + H+ [cytosol] + Phosphate [cytosol]
   Genes: k141_58_27 or k141_80_26 or (k141_58_27 and k141_80_26) or (k141_62_10 and k141_80_26)

185. Reduced glutathione via ABC system (periplasm) (GTHRDabcpp)
   ATP [cytosol] + Reduced glutathione [periplasm] + H2O [cytosol] -> ADP [cytosol] + Reduced glutathione [cytosol] + H+ [cytosol] + Phosphate [cytosol]
   Genes: (k141_38_23 and k141_38_25 and k141_38_65) or (k141_38_23 and k141_38_25 and k141_38_62 and k141_38_65)

186. L-isoleucine transport via ABC system (periplasm) (ILEabcpp)
   ATP [cytosol] + H2O [cytosol] + L-Isoleucine [periplasm] -> ADP [cytosol] + H+ [cytosol] + L-Isoleucine [cytosol] + Phosphate [cytosol]
   Genes: (k141_31_34 and k141_41_2 and k141_41_4) or (k141_34_19 and k141_34_20 and k141_34_21 and k141_34_22)

187. L-isoleucine transport out via proton antiport (periplasm) (ILEt3pp)
   H+ [periplasm] + L-Isoleucine [cytosol] -> H+ [cytosol] + L-Isoleucine [periplasm]
   Genes: k141_72_45

188. L-isoleucine reversible transport via proton symport (periplasm) (ILEt2rpp)
   H+ [periplasm] + L-Isoleucine [periplasm] -> H+ [cytosol] + L-Isoleucine [cytosol]
   Genes: k141_25_65

189. Lactose transport via proton aniport (periplasm) (LCTSt3ipp)
   H+ [periplasm] + Lactose [cytosol] -> H+ [cytosol] + Lactose [periplasm]

190. Lactose transport via proton symport (periplasm) (LCTStpp)
   H+ [periplasm] + Lactose [periplasm] -> H+ [cytosol] + Lactose [cytosol]
   Genes: k141_31_63

191. L-leucine transport via ABC system (periplasm) (LEUabcpp)
   ATP [cytosol] + H2O [cytosol] + L-Leucine [periplasm] -> ADP [cytosol] + H+ [cytosol] + L-Leucine [cytosol] + Phosphate [cytosol]
   Genes: (k141_31_34 and k141_41_2 and k141_41_4) or (k141_34_19 and k141_34_20 and k141_34_21 and k141_34_22)

192. L-leucine transport out via proton antiport (periplasm) (LEUt3pp)
   H+ [periplasm] + L-Leucine [cytosol] -> H+ [cytosol] + L-Leucine [periplasm]
   Genes: k141_72_45

193. L-leucine reversible transport via proton symport (periplasm) (LEUt2rpp)
   H+ [periplasm] + L-Leucine [periplasm] -> H+ [cytosol] + L-Leucine [cytosol]
   Genes: k141_25_65

194. L-methionine transport via ABC system (periplasm) (METabcpp)
   ATP [cytosol] + H2O [cytosol] + L-Methionine [periplasm] -> ADP [cytosol] + H+ [cytosol] + L-Methionine [cytosol] + Phosphate [cytosol]
   Genes: (k141_77_100 and k141_77_101) or (k141_77_100 and k141_77_99) or (k141_31_34 and k141_41_2 and k141_41_4)

195. L-methionine tranport out via proton antiport (periplasm) (METt3pp)
   H+ [periplasm] + L-Methionine [cytosol] -> H+ [cytosol] + L-Methionine [periplasm]
   Genes: k141_72_45

196. Manganese transport in via permease (no H+) (MN2tipp)
   Manganese [cytosol] -> Manganese [periplasm]
   Genes: k141_65_3

197. Manganese (Mn+2) transport in via proton symport (periplasm) (MNt2pp)
   H+ [periplasm] + Manganese [periplasm] -> H+ [cytosol] + Manganese [cytosol]
   Genes: k141_68_18 or k141_80_37

198. Spermidine transport via ABC system (periplasm) (SPMDabcpp), EC 3.6.3.31
   ATP [cytosol] + H2O [cytosol] + Spermidine [periplasm] -> ADP [cytosol] + H+ [cytosol] + Phosphate [cytosol] + Spermidine [cytosol]
   Genes: k141_50_27 or k141_68_67 or (k141_38_3 and k141_68_67) or (k141_58_16 and k141_68_67)

199. Spermidine transport out via proton antiport (periplasm) (SPMDt3pp)
   H+ [periplasm] + Spermidine [cytosol] -> H+ [cytosol] + Spermidine [periplasm]

200. L-threonine transport via ABC system (periplasm) (THRabcpp)
   ATP [cytosol] + H2O [cytosol] + L-Threonine [periplasm] -> ADP [cytosol] + H+ [cytosol] + Phosphate [cytosol] + L-Threonine [cytosol]
   Genes: k141_34_19 and k141_34_20 and k141_34_21 and k141_34_22

201. L-threonine efflux transport via proton antiport (periplasm) (THRt2pp)
   H+ [periplasm] + L-Threonine [cytosol] -> H+ [cytosol] + L-Threonine [periplasm]
   Genes: k141_72_41

202. Thymine transport out via proton antiport (periplasm) (THYMt3pp)
   H+ [periplasm] + Thymine [cytosol] -> H+ [cytosol] + Thymine [periplasm]

203. Thymine transport out via proton antiport  periplasm (THYMt4pp)
   H+ [periplasm] + Thymine [periplasm] -> H+ [cytosol] + Thymine [cytosol]
   Genes: k141_68_7

204. L-valine transport via ABC system (periplasm) (VALabcpp)
   ATP [cytosol] + H2O [cytosol] + L-Valine [periplasm] -> ADP [cytosol] + H+ [cytosol] + Phosphate [cytosol] + L-Valine [cytosol]
   Genes: (k141_31_34 and k141_41_2 and k141_41_4) or (k141_34_19 and k141_34_20 and k141_34_21 and k141_34_22)

205. L-valine transport out via proton antiport (periplasm) (VALt3pp)
   H+ [periplasm] + L-Valine [cytosol] -> H+ [cytosol] + L-Valine [periplasm]
   Genes: k141_72_45

206. L-valine reversible transport via proton symport (periplasm) (VALt2rpp)
   H+ [periplasm] + L-Valine [periplasm] -> H+ [cytosol] + L-Valine [cytosol]
   Genes: k141_25_65